One subsystem of Path2Models BMID000000140507, a genome-scale metabolic model of Listeria monocytogenes serotype 4b (strain F2365): 8 reactions and 6 genes.
The model assigns no subsystems; reactions are grouped by the KEGG pathway of their KEGG reaction, so a group may be only a fragment of its pathway. Arrows are two-way because the pipeline did not curate directions.

- 2 H(+) + succinate(2-) + NADPH <-> 4-oxobutanoate + H2O + NADP(+) in the intracellular. Succinate-semialdehyde:NADP+ oxidoreductase (EC 1.2.1.16, 1.2.1.79), encoded by LMOf2365_0935.
- 2 H(+) + NADH(2-) + succinate(2-) <-> 4-oxobutanoate + H2O + NAD(+) in the intracellular. Succinate-semialdehyde:NAD+ oxidoreductase (EC 1.2.1.16, 1.2.1.24), encoded by LMOf2365_0935.
- 3,4-dihydroxyphenylethyleneglycol + NAD(+) <-> H(+) + NADH(2-) + 3,4-dihydroxymandelaldehyde in the intracellular. 3,4-dihydroxyphenylethyleneglycol:NAD+ oxidoreductase (EC 1.1.1.1), encoded by LMOf2365_1656.
- 2-oxoglutarate + L-tyrosine zwitterion <-> 3-(4-hydroxyphenyl)pyruvate + L-glutamate in the intracellular. L-tyrosine:2-oxoglutarate aminotransferase (EC 2.6.1.1, 2.6.1.5, 2.6.1.57, 2.6.1.9), encoded by LMOf2365_1926 or LMOf2365_1954.
- H(+) + H2O + dioxygen + L-tyrosine zwitterion <-> H(+) + NH4(+) + 3-(4-hydroxyphenyl)pyruvate + hydrogen peroxide in the intracellular. L-Tyrosine:oxygen oxidoreductase (deaminating) (EC 1.4.3.2), encoded by LMOf2365_1926 or LMOf2365_1954.
- pyruvate + L-tyrosine zwitterion <-> 3-(4-hydroxyphenyl)pyruvate + L-alanine zwitterion in the intracellular. L-tyrosine:pyruvate aminotransferase (EC 2.6.1.58), encoded by LMOf2365_1926 or LMOf2365_1954.
- H(+) + CoA + p-Hydroxyphenylacetylglycine <-> glycine + 4-Hydroxyphenylacetyl-CoA in the intracellular. R04777 (EC 2.3.1.-), encoded by LMOf2365_0447.
- H(+) + S-adenosyl-L-homocysteine + Hordenine <-> S-adenosyl-L-methionine + N-methyltyraminium in the intracellular. R03943 (EC 2.1.1.-), encoded by LMOf2365_1727.

Subsystem: Tyrosine metabolism